Pathway: Nucleotide metabolism - Brachypodium distachyon (stiff brome)
KEGG pathway bdi01232
Organism: Brachypodium distachyon (stiff brome) (Eukaryotes > Plants > Monocots > Grass family)
Projected from a reference pathway through KEGG orthologs, so not all of it need apply to this organism.
Class: Pathway map

## Deoxyribonucleotide biosynthesis, ADP/GDP/CDP/UDP => dATP/dGTP/dCTP/dUTP (module M00053, complete in this genome)
1) ADP => dADP. dADP + Thioredoxin disulfide + H2O <=> Thioredoxin + ADP (R02017, EC 1.17.4.1). Catalysed by ribonucleoside-diphosphate reductase subunit M1: 100839518, 100844446; ribonucleoside-diphosphate reductase subunit M2: 100832889, 100840293.
2) dADP <=> dATP. ATP + dADP <=> ADP + dATP (R01137, EC 2.7.4.6). Catalysed by nucleoside-diphosphate kinase: NDPK2 (100825022), NDPK1 (100841310), NDPK3 (104584378).
3) New starting compound: GDP => dGDP. dGDP + Thioredoxin disulfide + H2O <=> GDP + Thioredoxin (R02019, EC 1.17.4.1). Catalysed by ribonucleoside-diphosphate reductase subunit M1: 100839518, 100844446; ribonucleoside-diphosphate reductase subunit M2: 100832889, 100840293.
4) dGDP <=> dGTP. ATP + dGDP <=> ADP + dGTP (R01857, EC 2.7.4.6). Catalysed by nucleoside-diphosphate kinase: NDPK2, NDPK1, NDPK3.
5) New starting compound: CDP => dCDP. dCDP + Thioredoxin disulfide + H2O <=> Thioredoxin + CDP (R02024, EC 1.17.4.1). Catalysed by ribonucleoside-diphosphate reductase subunit M1: 100839518, 100844446; ribonucleoside-diphosphate reductase subunit M2: 100832889, 100840293.
6) dCDP <=> dCTP. ATP + dCDP <=> ADP + dCTP (R02326, EC 2.7.4.6). Catalysed by nucleoside-diphosphate kinase: NDPK2, NDPK1, NDPK3.
7) New starting compound: UDP <=> dUDP. dUDP + Thioredoxin disulfide + H2O <=> Thioredoxin + UDP (R02018, EC 1.17.4.1). Catalysed by ribonucleoside-diphosphate reductase subunit M1: 100839518, 100844446; ribonucleoside-diphosphate reductase subunit M2: 100832889, 100840293.
8) dUDP <=> dUTP. ATP + dUDP <=> ADP + dUTP (R02331, EC 2.7.4.6). Catalysed by nucleoside-diphosphate kinase: NDPK2, NDPK1, NDPK3.

## Pyrimidine deoxyribonucleotide biosynthesis, UDP => dTTP (module M00938, complete in this genome)
1) UDP <=> dUDP. Reaction R02018 (100839518, 100844446, 100832889, 100840293), as in step 7 of module M00053.
2) dUDP <=> dUTP. Reaction R02331 (NDPK2, NDPK1, NDPK3), as in step 8 of module M00053.
3) dUTP => dUMP. dUTP + H2O <=> dUMP + Diphosphate (R02100, EC 3.6.1.23). Catalysed by dUTP diphosphatase: 100837014.
4) dUMP => dTMP. dUMP + 5,10-Methylenetetrahydrofolate <=> Dihydrofolate + dTMP (R02101, EC 2.1.1.45). Catalysed by dihydrofolate reductase / thymidylate synthase: 100832991.
5) dTMP => dTDP. ATP + dTMP <=> ADP + dTDP (R02094, EC 2.7.4.9). Catalysed by dTMP kinase: 100846276.
6) dTDP <=> dTTP. ATP + dTDP <=> ADP + dTTP (R02093, EC 2.7.4.6). Catalysed by nucleoside-diphosphate kinase: NDPK2, NDPK1, NDPK3.

## Guanine ribonucleotide biosynthesis, IMP => GDP,GTP (module M00050, complete in this genome)
1) IMP => Xanthosine 5'-phosphate. IMP + NAD+ + H2O <=> Xanthosine 5'-phosphate + NADH + H+ (R01130, EC 1.1.1.205). Catalysed by IMP dehydrogenase: 100827925.
2) Xanthosine 5'-phosphate => GMP. ATP + Xanthosine 5'-phosphate + Ammonia <=> AMP + Diphosphate + GMP (R01230, EC 6.3.5.2). Catalysed by GMP synthase (glutamine-hydrolysing): 100831654. Alternatively: ATP + Xanthosine 5'-phosphate + L-Glutamine + H2O <=> AMP + Diphosphate + GMP + L-Glutamate (R01231, EC 6.3.5.2). Catalysed by GMP synthase (glutamine-hydrolysing): 100831654.
3) GMP <=> GDP. ATP + GMP <=> ADP + GDP (R00332, EC 2.7.4.8). Catalysed by guanylate kinase: 100841871, 100845330, 100846064.
4) GDP <=> GTP. ATP + GDP <=> ADP + GTP (R00330, EC 2.7.4.6). Catalysed by nucleoside-diphosphate kinase: NDPK2, NDPK1, NDPK3.

## Pyrimidine ribonucleotide biosynthesis, UMP => UDP/UTP,CDP/CTP (module M00052, complete in this genome)
1) UMP <=> UDP. ATP + UMP <=> ADP + UDP (R00158, EC 2.7.4.14, 2.7.4.22). Catalysed by uridylate kinase: 100834404; UMP-CMP kinase: 100829558, 100836311, 100841564.
2) UDP <=> UTP. ATP + UDP <=> ADP + UTP (R00156, EC 2.7.4.6). Catalysed by nucleoside-diphosphate kinase: NDPK2, NDPK1, NDPK3.
3) UTP => CTP. ATP + UTP + Ammonia <=> ADP + Orthophosphate + CTP (R00571, EC 6.3.4.2). Catalysed by CTP synthase: 100823696, 100828089, 100834103, 100836868, 100845896. Alternatively: ATP + UTP + L-Glutamine + H2O <=> ADP + Orthophosphate + CTP + L-Glutamate (R00573, EC 6.3.4.2). Catalysed by CTP synthase: 100823696, 100828089, 100834103, 100836868, 100845896.
4) CTP <=> CDP. ATP + CDP <=> ADP + CTP (R00570, EC 2.7.4.6). Catalysed by nucleoside-diphosphate kinase: NDPK2, NDPK1, NDPK3.

## Adenine ribonucleotide biosynthesis, IMP => ADP,ATP (module M00049, complete in this genome)
1) IMP => N6-(1,2-Dicarboxyethyl)-AMP. GTP + IMP + L-Aspartate <=> GDP + Orthophosphate + N6-(1,2-Dicarboxyethyl)-AMP (R01135, EC 6.3.4.4). Catalysed by adenylosuccinate synthase: 100841380, 100843709.
2) N6-(1,2-Dicarboxyethyl)-AMP => AMP. N6-(1,2-Dicarboxyethyl)-AMP <=> Fumarate + AMP (R01083, EC 4.3.2.2). Catalysed by adenylosuccinate lyase: 100825138.
3) AMP <=> ADP. ATP + AMP <=> 2 ADP (R00127, EC 2.7.4.3). Catalysed by adenylate kinase: 100822074, 100828429, 100840281, 100840739, 100841449, 100845101; adenylate kinase: 100836310.
4) ADP <=> ATP. ATP + NDP <=> ADP + Nucleoside triphosphate (R00331, EC 2.7.4.6). Catalysed by nucleoside-diphosphate kinase: NDPK2, NDPK1, NDPK3.

## Adenine ribonucleotide degradation, AMP => Urate (module M00958, partly present)
1) AMP => IMP. AMP + H2O <=> IMP + Ammonia (R00181, EC 3.5.4.6). Catalysed by AMP deaminase: 100840524, 100840891.
2) IMP => Inosine. IMP + H2O <=> Inosine + Orthophosphate (R01126, EC 3.1.3.5). Catalysed by 5'/3'-nucleotidase: 100836897, 100842342.
3) From the substrate of step 1: AMP => Adenosine. AMP + H2O <=> Adenosine + Orthophosphate (R00183, EC 3.1.3.5). Catalysed by 5'/3'-nucleotidase: 100836897, 100842342.
4) Adenosine => Inosine. Reaction R01560. No gene is listed for this step.
5) Inosine <=> Hypoxanthine. Reaction R01863. No gene is listed for this step.
6) Hypoxanthine => Xanthine. Hypoxanthine + NAD+ + H2O <=> Xanthine + NADH + H+ (R01768, EC 1.17.1.4). Catalysed by xanthine dehydrogenase/oxidase: 100827961. Alternatively: Hypoxanthine + Oxygen + H2O <=> Xanthine + Hydrogen peroxide (R01769, EC 1.17.3.2). Catalysed by xanthine dehydrogenase/oxidase: 100827961.
7) Xanthine => Urate. Xanthine + NAD+ + H2O <=> Urate + NADH + H+ (R02103, EC 1.17.1.4). Catalysed by xanthine dehydrogenase/oxidase: 100827961. Alternatively: Xanthine + H2O + Oxygen <=> Urate + Hydrogen peroxide (R02107, EC 1.17.3.2). Catalysed by xanthine dehydrogenase/oxidase: 100827961.

## Further reactions
  GMP => Guanosine. GMP + H2O <=> Guanosine + Orthophosphate (R01227, EC 3.1.3.5). Catalysed by 5'/3'-nucleotidase: 100836897, 100842342.
  ADP => AMP. ADP + H2O <=> AMP + Orthophosphate (R00122, EC 3.6.1.5). Catalysed by apyrase: 100833921, 100838315; apyrase: 100822906, 100825383, 100834806, 100834835.
  Adenine <=> AMP. AMP + Diphosphate <=> Adenine + 5-Phospho-alpha-D-ribose 1-diphosphate (R00190, EC 2.4.2.7). Catalysed by adenine phosphoribosyltransferase: 100823819, 100825126, 100827842.
  Hypoxanthine => IMP. IMP + Diphosphate <=> Hypoxanthine + 5-Phospho-alpha-D-ribose 1-diphosphate (R01132, EC 2.4.2.8). Catalysed by hypoxanthine phosphoribosyltransferase: 100837563.
  GDP => GMP. GDP + H2O <=> GMP + Orthophosphate (R00328, EC 3.6.1.5). Catalysed by apyrase: 100833921, 100838315; apyrase: 100822906, 100825383, 100834806, 100834835.
  dGMP => Deoxyguanosine. dGMP + H2O <=> Deoxyguanosine + Orthophosphate (R01968, EC 3.1.3.5, 3.1.3.89). Catalysed by 5'/3'-nucleotidase: 100836897, 100842342; 5'-deoxynucleotidase: 100823883, 100825516.
  Guanine => GMP. GMP + Diphosphate <=> Guanine + 5-Phospho-alpha-D-ribose 1-diphosphate (R01229, EC 2.4.2.8). Catalysed by hypoxanthine phosphoribosyltransferase: 100837563.
  dGMP <=> dGDP. ATP + dGMP <=> ADP + dGDP (R02090, EC 2.7.4.8). Catalysed by guanylate kinase: 100841871, 100845330, 100846064.
  CDP => CMP. CDP + H2O <=> CMP + Orthophosphate (R00514, EC 3.6.1.5). Catalysed by apyrase: 100833921, 100838315; apyrase: 100822906, 100825383, 100834806, 100834835.
  Uracil => UMP. UMP + Diphosphate <=> Uracil + 5-Phospho-alpha-D-ribose 1-diphosphate (R00966, EC 2.4.2.9). Catalysed by uracil phosphoribosyltransferase: 100821601, 100823260.
  UMP => Uridine. UMP + H2O <=> Uridine + Orthophosphate (R00963, EC 3.1.3.5). Catalysed by 5'/3'-nucleotidase: 100836897, 100842342.
  Uridine => UMP. ATP + Uridine <=> ADP + UMP (R00964, EC 2.7.1.48). Catalysed by uridine kinase: 100825306, 100835737, 100840869, 100846155, 100846619.
  Uridine => UMP. GTP + Uridine <=> GDP + UMP (R00968, EC 2.7.1.48). Catalysed by uridine kinase: 100825306, 100835737, 100840869, 100846155, 100846619.
  Uridine => Uracil. Uridine + H2O <=> Uracil + D-Ribose (R01080, EC 3.2.2.3). Catalysed by uridine nucleosidase: 100824618, 100828037, 100845323.
  CMP => Cytidine. CMP + H2O <=> Cytidine + Orthophosphate (R00511, EC 3.1.3.5, 3.1.3.91). Catalysed by 5'/3'-nucleotidase: 100836897, 100842342; 7-methylguanosine nucleotidase: 100833234.
  Cytidine => CMP. ATP + Cytidine <=> ADP + CMP (R00513, EC 2.7.1.48). Catalysed by uridine kinase: 100825306, 100835737, 100840869, 100846155, 100846619.
  CMP <=> CDP. ATP + CMP <=> ADP + CDP (R00512, EC 2.7.4.14). Catalysed by UMP-CMP kinase: 100829558, 100836311, 100841564.
  Cytidine => CMP. GTP + Cytidine <=> GDP + CMP (R00517, EC 2.7.1.48). Catalysed by uridine kinase: 100825306, 100835737, 100840869, 100846155, 100846619.
  Cytidine => Uridine. Cytidine + H2O <=> Uridine + Ammonia (R01878, EC 3.5.4.5). Catalysed by cytidine deaminase: 100846103.
  dCTP => dCMP. dCTP + H2O <=> dCMP + Diphosphate (R01668, EC 3.6.1.12). Catalysed by dCTP diphosphatase: 100839966, 100840842.
  dCMP => dUMP. dCMP + H2O <=> dUMP + Ammonia (R01663, EC 3.5.4.12). Catalysed by dCMP deaminase: 100832858.
  dUMP => dUDP. ATP + dUMP <=> ADP + dUDP (R02098, EC 2.7.4.9). Catalysed by dTMP kinase: 100846276.
  dUMP => Deoxyuridine. dUMP + H2O <=> Deoxyuridine + Orthophosphate (R02102, EC 3.1.3.5, 3.1.3.89). Catalysed by 5'/3'-nucleotidase: 100836897, 100842342; 5'-deoxynucleotidase: 100823883, 100825516.
  Deoxyuridine => dUMP. ATP + Deoxyuridine <=> ADP + dUMP (R02099, EC 2.7.1.21). Catalysed by thymidine kinase: 100835449.
  dCMP => Deoxycytidine. dCMP + H2O <=> Deoxycytidine + Orthophosphate (R01664, EC 3.1.3.5, 3.1.3.89). Catalysed by 5'/3'-nucleotidase: 100836897, 100842342; 5'-deoxynucleotidase: 100823883, 100825516.
  dCMP <=> dCDP. ATP + dCMP <=> ADP + dCDP (R01665, EC 2.7.4.14). Catalysed by UMP-CMP kinase: 100829558, 100836311, 100841564.
  Deoxycytidine => Deoxyuridine. Deoxycytidine + H2O <=> Deoxyuridine + Ammonia (R02485, EC 3.5.4.5). Catalysed by cytidine deaminase: 100846103.
  dTMP => Thymidine. dTMP + H2O <=> Thymidine + Orthophosphate (R01569, EC 3.1.3.5, 3.1.3.89). Catalysed by 5'/3'-nucleotidase: 100836897, 100842342; 5'-deoxynucleotidase: 100823883, 100825516.
  Thymidine => dTMP. ATP + Thymidine <=> ADP + dTMP (R01567, EC 2.7.1.21). Catalysed by thymidine kinase: 100835449.
  dTDP => dTMP. dTDP + H2O <=> dTMP + Orthophosphate (R02092, EC 3.6.1.5). Catalysed by apyrase: 100833921, 100838315; apyrase: 100822906, 100825383, 100834806, 100834835.
  dTTP => dTDP. dTTP + H2O <=> dTDP + Orthophosphate (R02095, EC 3.6.1.5). Catalysed by apyrase: 100833921, 100838315; apyrase: 100822906, 100825383, 100834806, 100834835.
  dTTP => dTMP. dTTP + H2O <=> dTMP + Diphosphate (R11323, EC 3.6.1.9). Catalysed by ectonucleotide pyrophosphatase/phosphodiesterase family member 1/3: 100843949.
  Adenosine <=> AMP. ATP + Adenosine <=> ADP + AMP (R00185, EC 2.7.1.20). Catalysed by adenosine kinase: 100838929, 100845045.
  Xanthine => Xanthosine 5'-phosphate. Xanthosine 5'-phosphate + Diphosphate <=> Xanthine + 5-Phospho-alpha-D-ribose 1-diphosphate (R02142, EC 2.4.2.8). Catalysed by hypoxanthine phosphoribosyltransferase: 100837563.
  Xanthosine 5'-phosphate => Xanthosine. Xanthosine 5'-phosphate + H2O <=> Xanthosine + Orthophosphate (R02719, EC 3.1.3.5). Catalysed by 5'/3'-nucleotidase: 100836897, 100842342.
  ATP => ADP. ATP + H2O <=> ADP + Orthophosphate (R00086, EC 3.6.1.15, 3.6.1.5). Catalysed by apyrase: 100833921, 100838315; nucleoside-triphosphatase: 100831212; apyrase: 100822906, 100825383, 100834806, 100834835.
  ATP => AMP. ATP + H2O <=> AMP + Diphosphate (R00087, EC 3.6.1.9). Catalysed by ectonucleotide pyrophosphatase/phosphodiesterase family member 1/3: 100843949.
  GTP => GDP. GTP + H2O <=> GDP + Orthophosphate (R00335, EC 3.6.1.5). Catalysed by apyrase: 100833921, 100838315; apyrase: 100822906, 100825383, 100834806, 100834835.
  GTP => GMP. GTP + H2O <=> GMP + Diphosphate (R00426, EC 3.6.1.9). Catalysed by ectonucleotide pyrophosphatase/phosphodiesterase family member 1/3: 100843949.
  UTP => UDP. UTP + H2O <=> UDP + Orthophosphate (R00159, EC 3.6.1.5). Catalysed by apyrase: 100833921, 100838315; apyrase: 100822906, 100825383, 100834806, 100834835.
  UTP => UMP. UTP + H2O <=> UMP + Diphosphate (R00662, EC 3.6.1.9). Catalysed by ectonucleotide pyrophosphatase/phosphodiesterase family member 1/3: 100843949.
  CTP => CMP. CTP + H2O <=> CMP + Diphosphate (R00515, EC 3.6.1.9). Catalysed by ectonucleotide pyrophosphatase/phosphodiesterase family member 1/3: 100843949.
  CTP => CDP. CTP + H2O <=> CDP + Orthophosphate (R00569, EC 3.6.1.5). Catalysed by apyrase: 100833921, 100838315; apyrase: 100822906, 100825383, 100834806, 100834835.
  XTP => Xanthosine 5'-phosphate. XTP + H2O <=> Xanthosine 5'-phosphate + Diphosphate (R02720, EC 3.6.1.66). Catalysed by XTP/dITP diphosphohydrolase: 100823793.
  dIDP <=> dITP. ATP + dIDP <=> ADP + dITP (R03530, EC 2.7.4.6). Catalysed by nucleoside-diphosphate kinase: NDPK2, NDPK1, NDPK3.
  dITP => 2'-Deoxyinosine 5'-phosphate. dITP + H2O <=> 2'-Deoxyinosine 5'-phosphate + Diphosphate (R03531, EC 3.6.1.66). Catalysed by XTP/dITP diphosphohydrolase: 100823793.
  2'-Deoxyinosine 5'-phosphate => Deoxyinosine. 2'-Deoxyinosine 5'-phosphate + H2O <=> Deoxyinosine + Orthophosphate (R12958, EC 3.1.3.5, 3.1.3.89). Catalysed by 5'/3'-nucleotidase: 100836897, 100842342; 5'-deoxynucleotidase: 100823883, 100825516.
  ITP => IDP. ITP + H2O <=> IDP + Orthophosphate (R00719, EC 3.6.1.5). Catalysed by apyrase: 100833921, 100838315; apyrase: 100822906, 100825383, 100834806, 100834835.
  IDP <=> ITP. ATP + IDP <=> ADP + ITP (R00722, EC 2.7.4.6). Catalysed by nucleoside-diphosphate kinase: NDPK2, NDPK1, NDPK3.
  IDP => IMP. IDP + H2O <=> IMP + Orthophosphate (R00961, EC 3.6.1.5). Catalysed by apyrase: 100833921, 100838315; apyrase: 100822906, 100825383, 100834806, 100834835.
  dAMP <=> dADP. ATP + dAMP <=> ADP + dADP (R01547, EC 2.7.4.3). Catalysed by adenylate kinase: 100822074, 100828429, 100840281, 100840739, 100841449, 100845101; adenylate kinase: 100836310.
  dAMP => Deoxyadenosine. dAMP + H2O <=> Deoxyadenosine + Orthophosphate (R02088, EC 3.1.3.5, 3.1.3.89). Catalysed by 5'/3'-nucleotidase: 100836897, 100842342; 5'-deoxynucleotidase: 100823883, 100825516.

## Modules complete in this genome
  Adenine ribonucleotide biosynthesis, IMP => ADP,ATP (M00049)
  Guanine ribonucleotide biosynthesis, IMP => GDP,GTP (M00050)
  Pyrimidine ribonucleotide biosynthesis, UMP => UDP/UTP,CDP/CTP (M00052)
  Deoxyribonucleotide biosynthesis, ADP/GDP/CDP/UDP => dATP/dGTP/dCTP/dUTP (M00053)
  Pyrimidine deoxyribonucleotide biosynthesis, UDP => dTTP (M00938)
